C_acetobutylicum (DriesClose/Validation-PaRMMoSaHN): 6-hydroxymethyl-dihydropterin diphosphate biosynthesis IV (Plasmodium)
Organism: an organism or community that the file does not name
7 reactions and 2 genes.

1. GTP 7,8-8,9-dihydrolase, EC 3.5.4.16
   H2O + GTP → 2 H+ + Formate + 7,8-Dihydroneopterin 3'-triphosphate  (cytosol)
   Genes: BCPNCO_18535
   KEGG R00424; MetaNetX MNXR100453

2. formamidopyrimidine nucleoside triphosphate amidohydrolase, EC 3.5.4.16
   H2O + Formamidopyrimidine nucleoside triphosphate ⇌ H+ + Formate + 2,5-Diaminopyrimidine nucleoside triphosphate  (cytosol)
   Genes: BCPNCO_18535
   MetaNetX MNXR105382

3. 2,5-Diaminopyrimidine nucleoside triphosphate mutase, EC 3.5.4.16
   2,5-Diaminopyrimidine nucleoside triphosphate ⇌ 2,5-Diamino-6-(5'-triphosphoryl-3',4'-trihydroxy-2'-oxopentyl)- amino-4-oxopyrimidine  (cytosol)
   Genes: BCPNCO_18535
   KEGG R05048; MetaNetX MNXR105383

4. 2-Amino-4-hydroxy-6-(erythro-1,2,3-trihydroxypropyl) dihydropteridine triphosphate hydrolase, EC 3.5.4.16
   2,5-Diamino-6-(5'-triphosphoryl-3',4'-trihydroxy-2'-oxopentyl)- amino-4-oxopyrimidine → H2O + 7,8-Dihydroneopterin 3'-triphosphate  (cytosol)
   Genes: BCPNCO_18535
   KEGG R04639; MetaNetX MNXR105370

5. GTP 8,9-hydrolase, EC 3.5.4.16
   H2O + GTP → H+ + Formamidopyrimidine nucleoside triphosphate  (cytosol)
   Genes: BCPNCO_18535
   MetaNetX MNXR105308

6. ATP:2-amino-4-hydroxy-6-hydroxymethyl-7,8-dihydropteridine 6'-pyrophosphotransferase, EC 2.7.6.3
   ATP + 6-hydroxymethyl dihydropterin → H+ + AMP + 2-Amino-4-hydroxy-6-hydroxymethyl-7-8-dihydropteridinediphosphate  (cytosol)
   Genes: BCPNCO_14965
   KEGG R03503; MetaNetX MNXR100694

7. 2-amino-4-hydroxy-6-hydroxymethyldihydropteridine diphosphokinase, EC 2.7.6.3
   ATP + 2-amino-6-[1-hydroxyethyl]-7-methyl-7,8-dihydropterin → 2 H+ + AMP + [1-(2-amino-7-methyl-4-oxo-7,8-dihydro-3H-pteridin-6-yl)]ethyl diphosphate  (cytosol)
   Genes: BCPNCO_14965